Butanoate metabolism in Clostridium cochlearium NLAE zl C224
Subsystem of EMBL GEMs Clostridium cochlearium NLAE zl C224, a genome-scale metabolic model of Clostridium cochlearium NLAE zl C224. It holds 3 reactions and 2 genes.
The model file names no subsystems; reactions are grouped by the subsystem or pathway that their identifiers have in BiGG, VMH, KEGG or MetaCyc, so a group may be only a fragment of its pathway.

- ATP + Butyrate (n-C4:0) => ADP + Butanoyl phosphate in the cytosol. Butyrate kinase (EC 2.7.2.7), encoded by WP_089867038.1.
- Butanoyl-CoA + Phosphate <=> CoA + Butanoyl phosphate in the cytosol. Phosphate butyryltransferase (EC 2.3.1.19), encoded by ptb.
- CO2 + H2O <=> H+ + Bicarbonate in the cytosol. HCO3 equilibration reaction (EC 4.2.1.1), spontaneous (no gene).

Genes: WP_089867038.1, ptb